Ubiquinone and other terpenoid-quinone biosynthesis in Firmicutes bacterium CAG:103 (metagenomic species pangenome msp_0654)
Subsystem of Gut microbiome atlas model msp_0654, a genome-scale metabolic model of Firmicutes bacterium CAG:103 (metagenomic species pangenome msp_0654). It holds 11 reactions.
The model file names no subsystems; reactions are grouped by the subsystem or pathway that their identifiers have in BiGG, VMH, KEGG or MetaCyc, so a group may be only a fragment of its pathway.

- 2-Oxoglutarate + L-Tyrosine <-> L-Glutamate + p-hydroxyphenylpyruvate in the cytosol. L-Tyrosine:2-oxoglutarate aminotransferase (EC 2.6.1.1, 2.6.1.1, 2.6.1.9, 2.6.1.5, 2.6.1.57, 2.6.1.9), no gene assigned.
- SHCHC -> H2O + Succinylbenzoate in the cytosol. O-succinylbenzoate-CoA synthase (EC 4.2.1.-, 4.2.1.113), no gene assigned.
- H+ + 3-Octaprenyl-4-hydroxybenzoate -> CO2 + 2-Octaprenylphenol in the cytosol. Octaprenyl-hydroxybenzoate decarboxylase (EC 4.1.1.-), no gene assigned.
- S-Adenosyl-L-methionine + 2-Octaprenyl-6-methoxy-1,4-benzoquinone -> S-Adenosyl-homocysteine + H+ + 2-Octaprenyl-3-methyl-6-methoxy-1,4-benzoquinone in the cytosol. rxn03397 (EC 2.1.1.-), no gene assigned.
- 1-4-Dihydroxy-2-naphthoate + Phytyl diphosphate -> CO2 + PPi + H+ + Demethylphylloquinone in the cytosol. rxn04673 (EC 2.5.1.-), no gene assigned.
- S-Adenosyl-L-methionine + Demethylphylloquinone -> S-Adenosyl-homocysteine + H+ + Vitamin K1 in the cytosol. rxn04674 (EC 2.1.1.-), no gene assigned.
- S-Adenosyl-L-methionine + gamma-Tocopherol -> S-Adenosyl-homocysteine + H+ + Vitamin E in the cytosol. S-adenosyl-L-methionine:gamma-tocopherol 5-O-methyltransferase (EC 2.1.1.95), no gene assigned.
- S-Adenosyl-L-methionine + H+ + 2dmmq7 -> S-Adenosyl-homocysteine + mql7 in the cytosol. s-adenosylmethione:2-demethylmenaquinol methyltransferase (EC 2.1.1.-), no gene assigned.
- S-Adenosyl-L-methionine + delta-Tocopherol -> S-Adenosyl-homocysteine + H+ + beta-Tocopherol in the cytosol. rxn07335 (EC 2.1.1.95), no gene assigned.
- CO2 + 2-Polyprenylphenol <-> H+ + 4-Hydroxy-3-polyprenylbenzoate in the cytosol. rxn11642 (EC 4.1.1.-), no gene assigned.
- 2-Oxoglutarate + H+ + Isochorismate -> CO2 + 2-Succinyl-5-enolpyruvyl-6-hydroxy-3-cyclohexene-1-carboxylate in the cytosol. 2-succinyl-5-enolpyruvyl-6-hydroxy-3-cyclohexene-1-carboxylate (EC 2.2.1.9), no gene assigned.